Inositol phosphate metabolism in an organism or community that the file does not name
Subsystem of Thioalkalivibrio_SEED_model (Leosair/MetNet), a genome-scale metabolic model of an organism or community that the file does not name. It holds 8 reactions and 8 genes.
The model file names no subsystems; reactions are grouped by the subsystem or pathway that their identifiers have in BiGG, VMH, KEGG or MetaCyc, so a group may be only a fragment of its pathway.

- H2O + Inositol 1-phosphate => Phosphate + L-Inositol in the cytosol_0. 1D myo Inositol 1 phosphate phosphohydrolase (EC 3.1.3.25), encoded by fig.6666666.1085954.peg.2509 or fig.6666666.1085954.peg.3708 or fig.6666666.1085954.peg.290.
- H2O + 1-Phosphatidyl-1D-myo-inositol 3,4-bisphosphate <=> Phosphate + H+ + 1-Phosphatidyl-1D-myo-inositol 3-phosphate in the cytosol_0. 1-phosphatidyl-1D-myo-inositol-3,4-bisphosphate 4-phosphohydrolase (EC 3.1.3.66), encoded by fig.6666666.1085954.peg.156.
- DKHP <=> Glycerone-phosphate + 3-Oxopropanoate in the cytosol_0. 2 Deoxy 5 keto D gluconic acid 6 phosphate Dihydroxyacetone phosphate lyase (EC 4.1.2.29), encoded by fig.6666666.1085954.peg.3346.
- H2O + Inositol 3,4-bisphosphate <=> Phosphate + 2 H+ + Inositol 3-phosphate in the cytosol_0. D-myo-Inositol-3,4-bisphosphate 4-phosphohydrolase (EC 3.1.3.66), encoded by fig.6666666.1085954.peg.156.
- 5-Deoxy glucuronic acid <=> DKH in the cytosol_0. 5 Deoxy glucuranate isomerase (EC 5.3.1.-), encoded by fig.6666666.1085954.peg.3347.
- H2O + Inositol 4-phosphate => Phosphate + L-Inositol in the cytosol_0. 1D myo Inositol 4 phosphate phosphohydrolase (EC 3.1.3.25), encoded by fig.6666666.1085954.peg.290 or fig.6666666.1085954.peg.3708 or fig.6666666.1085954.peg.2509.
- ATP + Ins(1,4,5)P3 <=> ADP + Inositol 1,3,4,5-tetrakisphosphate in the cytosol_0. ATP:1D-myo-inositol-1,4,5-trisphosphate 3-phosphotransferase (EC 2.7.1.127), encoded by fig.6666666.1085954.peg.3755.
- 2-Inosose => H2O + DKDI in the cytosol_0. 2,4,6/3,5-Pentahydroxycyclohexanone hydro-lyase (EC 4.2.1.44), encoded by fig.6666666.1085954.peg.3350.